One subsystem of KBase model GCF_001411495.1, a genome-scale metabolic model of Burkholderia cepacia ATCC 25416: 11 reactions and 15 genes.
The model file names no subsystems; reactions are grouped by the subsystem or pathway that their identifiers have in BiGG, VMH, KEGG or MetaCyc, so a group may be only a fragment of its pathway.

1. N-Acetyl-D-glucosamine-6-phosphate amidohydrolase, EC 3.5.1.25
   H2O + N-Acetyl-D-glucosamine 6-phosphate <-> Acetate + D-Glucosamine phosphate  (cytosol)
   Genes: APZ15_RS01985
   KEGG R02059

2. D-glucosamine-6-phosphate aminohydrolase (ketol isomerizing), EC 3.5.99.6
   H2O + D-Glucosamine phosphate -> NH3 + D-fructose-6-phosphate  (cytosol)
   Genes: APZ15_RS01980
   KEGG R00765

3. D-Glucosamine 1-phosphate 1,6-phosphomutase, EC 5.4.2.10
   D-Glucosamine1-phosphate <-> D-Glucosamine phosphate  (cytosol)
   Genes: APZ15_RS10200
   KEGG R02060

4. UDP-N-acetylmuramate:NADP+ oxidoreductase, EC 1.1.1.158, 1.3.1.98
   NADP + UDP-MurNAc <-> NADPH + H+ + UDP-N-acetylglucosamine enolpyruvate  (cytosol)
   Genes: APZ15_RS00685
   KEGG R03192

5. Phosphoenolpyruvate:UDP-N-acetyl-D-glucosamine 1-carboxyvinyl-transferase, EC 2.5.1.7
   UDP-N-acetylglucosamine + Phosphoenolpyruvate <-> Phosphate + UDP-N-acetylglucosamine enolpyruvate  (cytosol)
   Genes: APZ15_RS05730 and APZ15_RS31825
   KEGG R00660

6. chitobiose N-acetylglucosaminohydrolase, EC 3.2.1.52
   H2O + Chitobiose -> 2 N-Acetyl-D-glucosamine  (cytosol)
   Genes: APZ15_RS01965
   KEGG R00022

7. Acetyl-CoA:D-glucosamine-1-phosphate N-acetyltransferase, EC 2.3.1.157
   Acetyl-CoA + D-Glucosamine1-phosphate -> CoA + H+ + N-Acetyl-D-glucosamine1-phosphate  (cytosol)
   Genes: APZ15_RS02815
   KEGG R05332

8. UTP:N-acetyl-alpha-D-glucosamine-1-phosphate uridylyltransferase, EC 2.7.7.23
   UTP + N-Acetyl-D-glucosamine1-phosphate <-> PPi + UDP-N-acetylglucosamine  (cytosol)
   Genes: APZ15_RS02815
   KEGG R00416

9. UDP-N-acetyl-D-glucosamine 2-epimerase, EC 3.2.1.183, 5.1.3.14
   H2O + UDP-N-acetylglucosamine -> UDP + N-Acetyl-D-mannosamine  (cytosol)
   Genes: APZ15_RS08085 and APZ15_RS10395
   KEGG R00414

10. UDP-N-acetyl-D-glucosamine 4-epimerase, EC 5.1.3.2, 5.1.3.7
   UDP-N-acetylglucosamine <-> UDP-N-acetyl-D-galactosamine  (cytosol)
   Genes: APZ15_RS08145 and APZ15_RS28700 and APZ15_RS27190 and APZ15_RS08125 and APZ15_RS23730
   KEGG R00418

11. UDP-N-acetyl-D-glucosamine 2-epimerase, EC 5.1.3.14
   UDP-N-acetylglucosamine <-> UDP-N-acetyl-D-mannosamine  (cytosol)
   Genes: APZ15_RS08085 and APZ15_RS10395
   KEGG R00420

Genes: APZ15_RS08085, APZ15_RS10395, APZ15_RS08145, APZ15_RS28700, APZ15_RS27190, APZ15_RS08125, APZ15_RS23730, APZ15_RS01985, APZ15_RS01980, APZ15_RS00685, APZ15_RS05730, APZ15_RS31825, APZ15_RS01965, APZ15_RS02815, APZ15_RS10200

Subsystem: Amino sugar and nucleotide sugar metabolism